Organism: Rattus norvegicus
Category: Metabolite Pathway / Metabolic
Propagated by homology from SMP0018790

## Summary
A triglyceride (TG, triacylglycerol, TAG, or triacylglyceride) is an ester derived from glycerol and three fatty acids. Triglycerides are the main constituents of body fat in humans and other animals, as well as vegetable fat. They are also present in the blood to enable the bidirectional transference of adipose fat and blood glucose from the liver, and are a major component of human skin oils (Wikipedia). De novo biosynthesis of triglycerides is also known as the phosphatidic acid pathway, and it is mainly associated with the liver and adipose tissue. All membrane-localized enzymes are coloured dark green in the image. First, dihydroxyacetone phosphate (or glycerone phosphate) from glycolysis is used by the cytosolic enzyme glycerol-3-phosphate dehydrogenase [NAD(+)] to synthesize sn-glycerol 3-phosphate. Second, the mitochondrial outer membrane enzyme glycerol-3-phosphate acyltransferase esterifies an acyl-group to the sn-1 position of sn-glycerol 3-phosphate to form 1-acyl-sn-glycerol 3-phosphate (lysophosphatidic acid or LPA). The next three steps are localized to the endoplasmic reticulum membrane. The enzyme 1-acyl-sn-glycerol-3-phosphate acyltransferase converts LPA into phosphatidic acid (1,2-diacyl-sn-glycerol 3-phosphate) by esterifying an acyl-group to the sn-2 position of the glycerol backbone. Next, magnesium-dependent phosphatidate phosphatase catalyzes the conversion of phosphatidic acid into diacylglycerol. Last, the enzyme diacylglycerol O-acyltransferase synthesizes triacylglycerol from diacylglycerol and a fatty acyl-CoA.

## Reactions
1. NADH + Dihydroxyacetone phosphate + Hydrogen Ion => NAD + Glycerol 3-phosphate; catalyst: Glycerol-3-phosphate dehydrogenase [NAD(+)], cytoplasmic (Gpd1l)
2. Stearoyl-CoA + Glycerol 3-phosphate => Coenzyme A + LPA(18:0/0:0); catalyst: Glycerol-3-phosphate acyltransferase 2, mitochondrial (Gpat2)
3. Transport: LPA(18:0/0:0) [Mitochondrial Outer Membrane] => LPA(18:0/0:0) [Endoplasmic Reticulum Membrane]
4. LPA(18:0/0:0) + Eicosatetraenoyl-CoA => Coenzyme A + PA(18:0/20:4(8Z,11Z,14Z,17Z)); catalyst: 1-acylglycerol-3-phosphate O-acyltransferase 1
5. Water + PA(18:0/20:4(8Z,11Z,14Z,17Z)) => DG(18:0/20:4(8Z,11Z,14Z,17Z)/0:0) + Phosphate; catalyst: Lipin 2
6. DG(18:0/20:4(8Z,11Z,14Z,17Z)/0:0) + Docosahexaenoyl-CoA => Coenzyme A + TG(18:0/20:4(8Z,11Z,14Z,17Z)/22:6(4Z,7Z,10Z,13Z,16Z,19Z)); catalyst: Diacylglycerol O-acyltransferase (Dgat1)

## Linked pathways
Glycolysis via Dihydroxyacetone phosphate

## Proteins
Glycerol-3-phosphate dehydrogenase [NAD(+)] (Gpd1l, D3ZAP9); Glycerol-3-phosphate acyltransferase 2, mitochondrial (Gpat2, D3ZI76); 1-acylglycerol-3-phosphate O-acyltransferase 1; Lipin 2; Diacylglycerol O-acyltransferase 1 (Dgat1, Q9ERM3)

## Metabolites
Coenzyme A; DG(18:0/20:4(8Z,11Z,14Z,17Z)/0:0); Dihydroxyacetone phosphate; Docosahexaenoyl-CoA; Eicosatetraenoyl-CoA; Glycerol 3-phosphate; Hydrogen Ion; LPA(18:0/0:0); NAD; NADH; PA(18:0/20:4(8Z,11Z,14Z,17Z)); Phosphate; Stearoyl-CoA; TG(18:0/20:4(8Z,11Z,14Z,17Z)/22:6(4Z,7Z,10Z,13Z,16Z,19Z)); Water

## References
PMID 15057822, PMID 22673903

Pathway: De Novo Triacylglycerol Biosynthesis TG(18:0/20:4(8Z,11Z,14Z,17Z)/22:6(4Z,7Z,10Z,13Z,16Z,19Z)) (SMP0090060, PW091080)